Glycan Metabolism in an organism or community that the file does not name
Subsystem of iANig1029 (ZenglerLab/AspergillusGEM), a genome-scale metabolic model of an organism or community that the file does not name. It holds 25 reactions and 24 genes.

1. Glycolipid 1 2 alpha D mannosyltransferase  Golgi apparatus, EC 2.4.1.131
   GDP-D-mannose + alpha D mannosyl 2 beta D mannosyl diacetylchitobiosyldiphosphodolichol → GDP + H+ + alpha D mannosyl 3 beta D mannosyl diacetylchitodiphosphodolichol  (_g)
   Genes: ANiger1015_10351 or ANiger1015_9274 or ANiger1015_6219 or ANiger1015_3060

2. Glycolipid 1 2 alpha D mannosyltransferase  Golgi apparatus, EC 2.4.1.131
   GDP-D-mannose + alpha D mannosyl 3 beta D mannosyl diacetylchitodiphosphodolichol → GDP + H+ + alpha D Mannosyl 4 beta D mannosyl diacetylchitobiosyldiphosphodolichol  (_g)
   Genes: ANiger1015_10351 or ANiger1015_9274 or ANiger1015_6219 or ANiger1015_3060

3. dolichyl-diphosphooligosaccharide-protein glycotransferase
   protein-linked asparagine residue (N-glycosylation site) + PP-Dol(-a1)GlcNAc(4-b1)GlcNAc(4-b1)Man[(6-a1)Man[(6-a1)Man(2-a1)Man](3-a1)Man(2-a1)Man](3-a1)Man(2-a1)Man(2-a1)Man(3-a1)Glc(3-a1)Glc(2-a1)Glc → 3 H+ + Dolichyl diphosphate + Asn(-b1)GlcNAc(4-b1)GlcNAc(4-b1)Man[(6-a1)Man[(6-a1)Man(2-a1)Man](3-a1)Man(2-a1)Man](3-a1)Man(2-a1)Man(2-a1)Man(3-a1)Glc(3-a1)Glc(2-a1)Glc  (_c)
   Genes: ANiger1015_7761 and ANiger1015_6585 and ANiger1015_10495

4. UDP-GlcNAc:dolichyl-pyrophosphoryl-GlcNAc GlcNAc transferase
   PP-Dol(-a1)GlcNAc + UDP-N-acetyl-D-glucosamine → H+ + UDP + PP-Dol(-a1)GlcNAc(4-b1)GlcNAc  (_c)
   Genes: ANiger1015_7761 and ANiger1015_6585 and ANiger1015_10495

5. chitobiosyldiphosphodolichol beta-mannosyltransferase
   GDP-D-mannose + PP-Dol(-a1)GlcNAc(4-b1)GlcNAc → GDP + H+ + PP-Dol(-a1)GlcNAc(4-b1)GlcNAc(4-b1)Man  (_c)
   Genes: ANiger1015_11689

6. alpha-1,3-mannosyltransferase (doldpglcnacglcnacmanman)
   GDP-D-mannose + PP-Dol(-a1)GlcNAc(4-b1)GlcNAc(4-b1)Man → GDP + H+ + PP-Dol(-a1)GlcNAc(4-b1)GlcNAc(4-b1)Man(3-a1)Man  (_c)
   Genes: ANiger1015_1083

7. alpha-1,6-mannosyltransferase (doldpglcnacglcnacman(man)man)
   GDP-D-mannose + PP-Dol(-a1)GlcNAc(4-b1)GlcNAc(4-b1)Man(3-a1)Man → GDP + H+ + PP-Dol(-a1)GlcNAc(4-b1)GlcNAc(4-b1)Man[(6-a1)Man](3-a1)Man  (_c)
   Genes: ANiger1015_1083

8. alpha-1,2-mannosyltransferase (doldpglcnacglcnacman(man)manman)
   GDP-D-mannose + PP-Dol(-a1)GlcNAc(4-b1)GlcNAc(4-b1)Man[(6-a1)Man](3-a1)Man → GDP + H+ + PP-Dol(-a1)GlcNAc(4-b1)GlcNAc(4-b1)Man[(6-a1)Man](3-a1)Man(2-a1)Man  (_c)
   Genes: ANiger1015_10351 or ANiger1015_9274 or ANiger1015_6219 or ANiger1015_3060

9. alpha-1,2-mannosyltransferase (doldpglcnacglcnacman(man)manmanman)
   GDP-D-mannose + PP-Dol(-a1)GlcNAc(4-b1)GlcNAc(4-b1)Man[(6-a1)Man](3-a1)Man(2-a1)Man → GDP + H+ + PP-Dol(-a1)GlcNAc(4-b1)GlcNAc(4-b1)Man[(6-a1)Man](3-a1)Man(2-a1)Man(2-a1)Man  (_c)
   Genes: ANiger1015_10351 or ANiger1015_9274 or ANiger1015_6219 or ANiger1015_3060

10. glucan 1,3-alpha-glucosidase (asnglcnacglcnacman(man(manman)manman)manmanmanglc) (glc-A)
   H2O + Asn(-b1)GlcNAc(4-b1)GlcNAc(4-b1)Man[(6-a1)Man[(6-a1)Man(2-a1)Man](3-a1)Man(2-a1)Man](3-a1)Man(2-a1)Man(2-a1)Man(3-a1)Glc(3-a1)Glc → alpha-D-glucose + Asn(-b1)GlcNAc(4-b1)GlcNAc(4-b1)Man[(6-a1)Man[(6-a1)Man(2-a1)Man](3-a1)Man(2-a1)Man](3-a1)Man(2-a1)Man(2-a1)Man(3-a1)Glc  (_c)
   Genes: ANiger1015_484 or ANiger1015_2452 or ANiger1015_484

11. glucan 1,3-alpha-glucosidase (asnglcnacglcnacman(man(manman)manman)manmanman) (glc-A)
   H2O + Asn(-b1)GlcNAc(4-b1)GlcNAc(4-b1)Man[(6-a1)Man[(6-a1)Man(2-a1)Man](3-a1)Man(2-a1)Man](3-a1)Man(2-a1)Man(2-a1)Man(3-a1)Glc → alpha-D-glucose + Asn(-b1)GlcNAc(4-b1)GlcNAc(4-b1)Man[(6-a1)Man[(6-a1)Man(2-a1)Man](3-a1)Man(2-a1)Man](3-a1)Man(2-a1)Man(2-a1)Man  (_c)
   Genes: ANiger1015_484 or ANiger1015_2452 or ANiger1015_484

12. mannosyl-oligosaccharide 1,2-alpha-mannosidase (asnglcnacglcnacman(man(man)man)man)
   4 H2O + Asn(-b1)GlcNAc(4-b1)GlcNAc(4-b1)Man[(6-a1)Man[(6-a1)Man(2-a1)Man](3-a1)Man(2-a1)Man](3-a1)Man(2-a1)Man(2-a1)Man → 4 D-Mannose + Asn(-b1)GlcNAc(4-b1)GlcNAc(4-b1)Man[(6-a1)Man[(6-a1)Man](3-a1)Man](3-a1)Man  (_c)
   Genes: ANiger1015_4694 or ANiger1015_11654 or ANiger1015_10689 or ANiger1015_2587 or ANiger1015_8965

13. beta-mannosidase
   2 H2O [_c] + (alpha-D-mannosyl)2-beta-D-mannosyl-N-acetylglucosamine [_x] ⇌ 2 D-Mannose [_c] + Beta-1,4-mannose-N-acetylglucosamine [_x]

14. glucan 1,3-alpha-glucosidase (asnglcnacglcnacman(man(manman)manman)manmanman) (glc-B)
   H2O + Asn(-b1)GlcNAc(4-b1)GlcNAc(4-b1)Man[(6-a1)Man[(6-a1)Man(2-a1)Man](3-a1)Man(2-a1)Man](3-a1)Man(2-a1)Man(2-a1)Man(3-a1)Glc → beta-D-glucose + Asn(-b1)GlcNAc(4-b1)GlcNAc(4-b1)Man[(6-a1)Man[(6-a1)Man(2-a1)Man](3-a1)Man(2-a1)Man](3-a1)Man(2-a1)Man(2-a1)Man  (_c)
   Genes: ANiger1015_484 or ANiger1015_2452 or ANiger1015_484

15. glucan 1,3-alpha-glucosidase (asnglcnacglcnacman(man(manman)manman)manmanmanglc) (glc-B)
   H2O + Asn(-b1)GlcNAc(4-b1)GlcNAc(4-b1)Man[(6-a1)Man[(6-a1)Man(2-a1)Man](3-a1)Man(2-a1)Man](3-a1)Man(2-a1)Man(2-a1)Man(3-a1)Glc(3-a1)Glc → beta-D-glucose + Asn(-b1)GlcNAc(4-b1)GlcNAc(4-b1)Man[(6-a1)Man[(6-a1)Man(2-a1)Man](3-a1)Man(2-a1)Man](3-a1)Man(2-a1)Man(2-a1)Man(3-a1)Glc  (_c)
   Genes: ANiger1015_484 or ANiger1015_2452 or ANiger1015_484

16. Chitobiosyldiphosphodolichol beta-mannosyltransferase
   GDP-D-mannose [_c] + PP-Dol(-a1)GlcNAc(4-b1)GlcNAc [_x] ⇌ GDP [_c] + H+ [_c] + Beta-D-Mannosyldiacetylchitobiosyldiphosphodolichol [_x]

17. Dolichyl phosphate mannose  protein mannosyltransferase  endoplasmic reticular
   Dolichyl phosphate D mannose → H+ + Dolichol phosphate + Mannan  (_r)
   Genes: ANiger1015_10060 or ANiger1015_5364 or ANiger1015_776

18. Dolichyl phosphate D mannosyltransferase
   GDP-D-mannose [_c] + Dolichol phosphate [_c] → GDP [_c] + Dolichyl phosphate D mannose [_r]

19. alpha-1,3-glucosyltransferase (doldpglcnacglcnacman(man(manman)manman)manmanmanglc)
   PP-Dol(-a1)GlcNAc(4-b1)GlcNAc(4-b1)Man[(6-a1)Man[(6-a1)Man(2-a1)Man](3-a1)Man(2-a1)Man](3-a1)Man(2-a1)Man(2-a1)Man + Dolichyl beta-D-glucosyl phosphate → H+ + Dolichol phosphate + PP-Dol(-a1)GlcNAc(4-b1)GlcNAc(4-b1)Man[(6-a1)Man[(6-a1)Man(2-a1)Man](3-a1)Man(2-a1)Man](3-a1)Man(2-a1)Man(2-a1)Man(3-a1)Glc  (_c)
   Genes: ANiger1015_9099

20. alpha-1,3-glucosyltransferase (doldpglcnacglcnacman(man(manman)manman)manmanmanglcglc)
   PP-Dol(-a1)GlcNAc(4-b1)GlcNAc(4-b1)Man[(6-a1)Man[(6-a1)Man(2-a1)Man](3-a1)Man(2-a1)Man](3-a1)Man(2-a1)Man(2-a1)Man(3-a1)Glc + Dolichyl beta-D-glucosyl phosphate → H+ + Dolichol phosphate + PP-Dol(-a1)GlcNAc(4-b1)GlcNAc(4-b1)Man[(6-a1)Man[(6-a1)Man(2-a1)Man](3-a1)Man(2-a1)Man](3-a1)Man(2-a1)Man(2-a1)Man(3-a1)Glc(3-a1)Glc  (_c)
   Genes: ANiger1015_6420

21. Dolichyl-phosphate beta-D-mannosyltransferase
   GDP-D-mannose + Dolichol phosphate → GDP + Dolichyl phosphate D-mannose  (_c)
   Genes: ANiger1015_7452

22. dolichyl-phosphate-mannose-glycolipid alpha-mannosyltransferase (doldpglcnacglcnacman(man(man)manman)manmanman)
   Dolichyl phosphate D-mannose + PP-Dol(-a1)GlcNAc(4-b1)GlcNAc(4-b1)Man[(6-a1)Man(3-a1)Man(2-a1)Man](3-a1)Man(2-a1)Man(2-a1)Man → H+ + Dolichol phosphate + PP-Dol(-a1)GlcNAc(4-b1)GlcNAc(4-b1)Man[(6-a1)Man[(6-a1)Man](3-a1)Man(2-a1)Man](3-a1)Man(2-a1)Man(2-a1)Man  (_c)
   Genes: ANiger1015_2251

23. alpha-1,2-mannosyltransferase (doldpglcnacglcnacman(man(manman)manman)manmanman)
   Dolichyl phosphate D-mannose + PP-Dol(-a1)GlcNAc(4-b1)GlcNAc(4-b1)Man[(6-a1)Man[(6-a1)Man](3-a1)Man(2-a1)Man](3-a1)Man(2-a1)Man(2-a1)Man → H+ + Dolichol phosphate + PP-Dol(-a1)GlcNAc(4-b1)GlcNAc(4-b1)Man[(6-a1)Man[(6-a1)Man(2-a1)Man](3-a1)Man(2-a1)Man](3-a1)Man(2-a1)Man(2-a1)Man  (_c)
   Genes: ANiger1015_10351 or ANiger1015_9274 or ANiger1015_6219 or ANiger1015_3060

24. dolichyl-phosphate beta-glucosyltransferase, EC 2.4.1.117
   UDPglucose + Dolichol phosphate → UDP + Dolichyl beta-D-glucosyl phosphate  (_c)
   Genes: ANiger1015_8172

25. alpha-1,2-mannosyltransferase (doldpglcnacglcnacman(manmanman)manmanman)
   Dolichyl phosphate D-mannose + PP-Dol(-a1)GlcNAc(4-b1)GlcNAc(4-b1)Man[(6-a1)Man(3-a1)Man](3-a1)Man(2-a1)Man(2-a1)Man → H+ + Dolichol phosphate + PP-Dol(-a1)GlcNAc(4-b1)GlcNAc(4-b1)Man[(6-a1)Man(3-a1)Man(2-a1)Man](3-a1)Man(2-a1)Man(2-a1)Man  (_c)
   Genes: ANiger1015_10351 or ANiger1015_9274 or ANiger1015_6219 or ANiger1015_3060

Genes: ANiger1015_10060, ANiger1015_5364, ANiger1015_776, ANiger1015_10351, ANiger1015_9274, ANiger1015_6219, ANiger1015_3060, ANiger1015_11689, ANiger1015_7761, ANiger1015_6585, ANiger1015_10495, ANiger1015_9099, ANiger1015_6420, ANiger1015_7452, ANiger1015_2251, ANiger1015_1083, ANiger1015_484, ANiger1015_2452, ANiger1015_4694, ANiger1015_11654, ANiger1015_10689, ANiger1015_2587, ANiger1015_8965, ANiger1015_8172